AGORA2 Enterococcus faecalis B1696: Glutamate metabolism
Organism: Enterococcus faecalis B1696
6 reactions and 6 genes.

reaction | equation | compartment | EC | gene rule | PMID
glutamate racemase | D-Glutamate ⇌ L-glutamate | cytosol | 5.1.1.3 | 1157349.3.1071.peg | -
L-Alanine Transaminase | 2-Oxoglutarate + L-alanine ⇌ L-glutamate + Pyruvate | cytosol | 2.6.1.2 | 1157349.3.1254.peg | -
Glutamine Synthetase | ATP + L-glutamate + Ammonium → ADP + L-glutamine + H+ + phosphate | cytosol | 6.3.1.2 | 1157349.3.1997_18.peg | -
L-Glutamate:NADP+ oxidoreductase (transaminating) | 2 L-glutamate + NADP+ ⇌ 2-Oxoglutarate + L-glutamine + H+ + NADPH | cytosol | 1.4.1.13 | (S9G_RS15880 or S9G_RS15780) and unknown gene | -
glutamate synthase (NADH2) | 2-Oxoglutarate + L-glutamine + H+ + NADH → 2 L-glutamate + NAD+ | cytosol | 1.4.1.13 | 1157349.3.2283_2.peg | -
1-pyrroline-5-carboxylate dehydrogenase | 1-Pyrroline-5-carboxylate + 2 H2O + NAD+ → L-glutamate + H+ + NADH | cytosol | 1.5.1.12 | - | -

Genes: 1157349.3.1254.peg, 1157349.3.1997_18.peg, S9G_RS15880, S9G_RS15780, 1157349.3.1071.peg, 1157349.3.2283_2.peg